Homologous recombination - Methanothermobacter sp. KEPCO-1
KEGG pathway metk03440
Organism: Methanothermobacter sp. KEPCO-1 (Prokaryotes > Archaea > Methanobacteriota > Methanothermobacter)
Genes are placed on KEGG's reference pathway by orthology. The organism may not use every step.
Only part of this genome's gene assignments is listed here.
Class: Genetic Information Processing > Replication and repair

Homologous recombination (HR) is essential for the accurate repair of DNA double-strand breaks (DSBs), potentially lethal lesions. HR takes place in the late S-G2 phase of the cell cycle and involves the generation of a single-stranded region of DNA, followed by strand invasion, formation of a Holliday junction, DNA synthesis using the intact strand as a template, branch migration and resolution. It is investigated that RecA/Rad51 family proteins play a central role. The breast cancer susceptibility protein Brca2 and the RecQ helicase BLM (Bloom syndrome mutated) are tumor suppressors that maintain genome integrity, at least in part, through HR.

Genes
FVF72_08810: SMC family ATPase [K03546]
FVF72_08805: exonuclease SbcCD subunit D [K03547]
FVF72_01470: DHH family phosphoesterase [K07462; EC 3.1.-.-]
FVF72_04485: DHH family phosphoesterase [K07462; EC 3.1.-.-]
